Blood group synthesis in Homo sapiens
Subsystem of Naive_SpecificModel_matlab (HelikarLab/COMO), a genome-scale metabolic model of Homo sapiens. It holds 12 reactions and 4 genes.

reaction | equation | compartment | EC | gene rule | PMID
B3GALTg: Beta galactosyltransferase | Lactotriaosylceramide + Uridine-5'-Diphosphate-D-Galactose → D-Glucosylceramide + Proton + Uridine Diphosphate | Golgi | 2.4.1.86 | - | -
FUT12g: Galactoside 2-alpha-L-fucosyltransferase 1 | D-Glucosylceramide + Guanosine-5'-Diphosphate-L-Fucose → Type Ih Glycolipid + Guanosine-5'-Diphosphate + Proton | Golgi | 2.4.1.69 | FUT1 | -
FUT34g: Fucosyltransferase 3 (galactoside 3(4)-L-fucosyltransferase, Lewis blood group included) 1 | Type Ih Glycolipid + Guanosine-5'-Diphosphate-L-Fucose → Leb Glycolipid + Guanosine-5'-Diphosphate + Proton | Golgi | 2.4.1.65 | FUT3 | -
HMR_8271: 3-Galactosyl-N-Acetylglucosaminide 4-Alpha-L-Fucosyltransferase | Type Ih Glycolipid + Guanosine-5'-Diphosphate-L-Fucose → Lea Glycolipid + Guanosine-5'-Diphosphate | Golgi | 2.4.1.65 | FUT5 or FUT6 or FUT3 | -
FUT14g: Galactoside 2-alpha-L-fucosyltransferase 1 | Lactoneotetraosylceramide + Guanosine-5'-Diphosphate-L-Fucose → Type Iih Glycolipid + Guanosine-5'-Diphosphate + Proton | Golgi | 2.4.1.69 | FUT1 | -
FUT15g: Galactoside 2-alpha-L-fucosyltransferase 1 | (Gal)3 (GalNac)1 (Glc)1 (GlcNac)1 (LFuc)1 (Cer)1 + Guanosine-5'-Diphosphate-L-Fucose → Type Iiih Glycolipid + Guanosine-5'-Diphosphate + Proton | Golgi | 2.4.1.69 | FUT1 | -
FUT16g: Galactoside 2-alpha-L-fucosyltransferase 1 | Nlc6Cer + Guanosine-5'-Diphosphate-L-Fucose → Vi2Fuc-Nlc6 + Guanosine-5'-Diphosphate + Proton | Golgi | 2.4.1.69 | FUT1 | -
FUT17g: Galactoside 2-alpha-L-fucosyltransferase 1 | (Gal)4 (GalNac)1 (Glc)1 (GlcNac)2 (LFuc)1 (Cer)1 + Guanosine-5'-Diphosphate-L-Fucose → (Gal)4 (GalNac)1 (Glc)1 (GlcNac)2 (LFuc)2 (Cer)1 + Guanosine-5'-Diphosphate + Proton | Golgi | 2.4.1.69 | FUT1 | -
FUT18g: Galactoside 2-alpha-L-fucosyltransferase 1 | I-Antigen + 2 Guanosine-5'-Diphosphate-L-Fucose → (Gal)4 (Glc)1 (GlcNac)3 (LFuc)2 (Cer)1 + 2 Guanosine-5'-Diphosphate + 2 Proton | Golgi | 2.4.1.69 | FUT1 | -
FUT32g: Fucosyltransferase 3 (galactoside 3(4)-L-fucosyltransferase, Lewis blood group included) 1 | (Gal)3 (Glc)1 (GlcNac)1 (Cer)1 + Guanosine-5'-Diphosphate-L-Fucose → Iv3-A-Neu5Ac,Iii4-A-Fuc-Lc4Cer + Guanosine-5'-Diphosphate + Proton | Golgi | 2.4.1.65 | FUT3 | -
FUT33g: Fucosyltransferase 3 (galactoside 3(4)-L-fucosyltransferase, Lewis blood group included) 1 | Type Ia Glycolipid + Guanosine-5'-Diphosphate-L-Fucose → (Gal)2 (GalNac)1 (Glc)1 (GlcNac)1 (LFuc)2 (Cer)1 + Guanosine-5'-Diphosphate + Proton | Golgi | 2.4.1.65 | FUT3 | -
FUT35g: Fucosyltransferase 3 (galactoside 3(4)-L-fucosyltransferase, Lewis blood group included) 1 | Gal-Alpha1->3(Fuc-Alpha1->2)Gal-Beta1->3GlcNac-Beta1->3LacCer + Guanosine-5'-Diphosphate-L-Fucose → (Gal)3 (Glc)1 (GlcNac)1 (LFuc)2 (Cer)1 + Guanosine-5'-Diphosphate + Proton | Golgi | 2.4.1.65 | FUT3 | -